Bifidobacterium adolescentis ATCC 15703 (Anna-cell/mimeco): Tryptophan metabolism
Organism: Bifidobacterium adolescentis ATCC 15703
9 reactions and 11 genes.

1. anthranilate synthase (ANS), EC 4.1.3.27
   chorismate + L-glutamine => anthranilate + L-glutamate + H+ + Pyruvate  (cytosol)
   Genes: 367928.6.30_2.peg or 367928.6.856_1.peg

2. anthranilate phosphoribosyltransferase (ANPRT), EC 2.4.2.18
   anthranilate + 5-Phospho-alpha-D-ribose 1-diphosphate => Diphosphate + N-(5-Phospho-D-ribosyl)anthranilate  (cytosol)
   Genes: 367928.6.1099_5.peg

3. phosphoribosylanthranilate isomerase (PRAI), EC 5.3.1.24
   N-(5-Phospho-D-ribosyl)anthranilate <=> 1-(2-Carboxyphenylamino)-1-deoxy-D-ribulose 5-phosphate  (cytosol)
   Genes: 367928.6.1204_7.peg

4. indole-3-glycerol-phosphate synthase (IGPS), EC 4.1.1.48
   1-(2-Carboxyphenylamino)-1-deoxy-D-ribulose 5-phosphate + H+ => C-(3-Indolyl)-glycerol 3-phosphate + CO2 + H2O  (cytosol)
   Genes: 367928.6.857_9_11.peg

5. tryptophan synthase (indoleglycerol phosphate) (TRPS1), EC 4.2.1.20
   C-(3-Indolyl)-glycerol 3-phosphate + L-serine => Glyceraldehyde 3-phosphate + H2O + L-tryptophan  (cytosol)
   Genes: 367928.6.857_9_11.peg or 367928.6.858_10.peg

6. tryptophan transaminase (TRPTA), EC 2.6.1.27
   2-Oxoglutarate + L-tryptophan <=> L-glutamate + Indolepyruvate  (cytosol)
   Genes: 367928.6.peg.1208

7. tryptophan synthase (indoleglycerol phosphate) (TRPS3), EC 4.1.2.8, 4.2.1.20
   C-(3-Indolyl)-glycerol 3-phosphate => Glyceraldehyde 3-phosphate + Indole  (cytosol)
   Genes: 367928.6.peg.857 and 367928.6.peg.858

8. tryptophan synthase (indole) (TRPS2), EC 4.2.1.122, 4.2.1.20
   Indole + L-serine => H2O + L-tryptophan  (cytosol)
   Genes: 367928.6.peg.857 and 367928.6.peg.858

9. anthranilate synthase 2 (ANS2), EC 4.1.3.27
   chorismate + Ammonium => anthranilate + H2O + H+ + Pyruvate  (cytosol)
   Genes: 367928.17.peg.34 and 367928.17.peg.847

Genes: 367928.6.1099_5.peg, 367928.6.30_2.peg, 367928.6.856_1.peg, 367928.17.peg.34, 367928.17.peg.847, 367928.6.857_9_11.peg, 367928.6.1204_7.peg, 367928.6.858_10.peg, 367928.6.peg.857, 367928.6.peg.858, 367928.6.peg.1208